Transport of unknown mechanism in an organism or community that the file does not name
Subsystem of SRR9205586.asm1 (Gibbons-Lab/2021_microbiome_course_data), a genome-scale metabolic model of an organism or community that the file does not name. It holds 6 reactions and 1 gene.
The model file names no subsystems; reactions are grouped by the subsystem or pathway that their identifiers have in BiGG, VMH, KEGG or MetaCyc, so a group may be only a fragment of its pathway.

1. Acetamide transport, extracellular
   Acetamide [extracellular space] => Acetamide [cytosol]

2. Release of biotin across the basolatral membrane
   Biotin [cytosol] <=> Biotin [extracellular space]

3. DH23t
   2,3-Dihydroxybenzoate [cytosol] + H+ [cytosol] => 2,3-dihydroxybenzoate [extracellular space]

4. HAMt
   Hydroxylamine [extracellular space] => Hydroxylamine [cytosol]

5. IBTOLt
   Isobutanol [cytosol] => Isobutanol [extracellular space]

6. Inorganic phosphate exchange, diffusion
   Phosphate [cytosol] => Phosphate [extracellular space]
   Genes: k141_47_46